Fatty acid activation in Gemmatimonas aurantiaca T 27
Subsystem of EMBL GEMs Gemmatimonas aurantiaca T 27, a genome-scale metabolic model of Gemmatimonas aurantiaca T 27. It holds 3 reactions and 3 genes.
The model file names no subsystems; reactions are grouped by the subsystem or pathway that their identifiers have in BiGG, VMH, KEGG or MetaCyc, so a group may be only a fragment of its pathway.

- ATP + CoA + Hexadecanoate (n-C16:0) => AMP + Palmitoyl-CoA (n-C16:0CoA) + Diphosphate in the cytosol. Fatty acid  CoA ligase  hexadecanoate (EC 6.2.1.3), encoded by WP_012681836.1 or WP_012682142.1 or WP_012682273.1.
- ATP + CoA + Hexadecenoate (n-C16:1) => AMP + Hexadecenoyl-CoA (n-C16:1CoA) + Diphosphate in the cytosol. Fatty acid  CoA ligase  hexadecenoate, encoded by WP_012681836.1 or WP_012682142.1.
- ATP + CoA + Octadecenoate (n-C18:1) => AMP + Octadecenoyl-CoA (n-C18:1CoA) + Diphosphate in the cytosol. Fatty acid  CoA ligase  octadecenoate, encoded by WP_012681836.1 or WP_012682142.1.

Genes: WP_012681836.1, WP_012682142.1, WP_012682273.1